Organism: Homo sapiens
Category: Metabolic

Description:
A triglyceride (TG, triacylglycerol, TAG, or triacylglyceride) is an ester derived from glycerol and three fatty acids. Triglycerides are the main constituents of body fat in humans and other animals, as well as vegetable fat. They are also present in the blood to enable the bidirectional transference of adipose fat and blood glucose from the liver, and are a major component of human skin oils. (Wikipedia) De novo biosynthesis of triglycerides is also known as the phosphatidic acid pathway, and it is mainly associated with the liver and adipose tissue. All membrane-localized enzymes are coloured dark green in the image. First, dihydroxyacetone phosphate (or glycerone phosphate) from glycolysis is used by the cytosolic enzyme glycerol-3-phosphate dehydrogenase [NAD(+)] to synthesize sn-glycerol 3-phosphate. Second, the mitochondrial outer membrane enzyme glycerol-3-phosphate acyltransferase esterifies an acyl-group to the sn-1 position of sn-glycerol 3-phosphate to form 1-acyl-sn-glycerol 3-phosphate (lysophosphatidic acid or LPA). The next three steps are localized to the endoplasmic reticulum membrane. The enzyme 1-acyl-sn-glycerol-3-phosphate acyltransferase converts LPA into phosphatidic acid (1,2-diacyl-sn-glycerol 3-phosphate) by esterifying an acyl-group to the sn-2 position of the glycerol backbone. Next, magnesium-dependent phosphatidate phosphatase catalyzes the conversion of phosphatidic acid into diacylglycerol. Last, the enzyme diacylglycerol O-acyltransferase synthesizes triacylglycerol from diacylglycerol and a fatty acyl-CoA.

Steps:
1. NADH + Dihydroxyacetone phosphate + Hydrogen Ion => NAD + Glycerol 3-phosphate; catalyst: Glycerol-3-phosphate dehydrogenase [NAD(+)], cytoplasmic (GPD1)
2. Osbondoyl-CoA + Glycerol 3-phosphate => Coenzyme A + LPA(22:5(4Z,7Z,10Z,13Z,16Z)/0:0); catalyst: Glycerol-3-phosphate acyltransferase 1, mitochondrial (GPAM)
3. Gondoyl-CoA + LPA(22:5(4Z,7Z,10Z,13Z,16Z)/0:0) => Coenzyme A + PA(22:5(4Z,7Z,10Z,13Z,16Z)/20:1(11Z)); catalyst: 1-acyl-sn-glycerol-3-phosphate acyltransferase alpha (AGPAT1)
4. Water + PA(22:5(4Z,7Z,10Z,13Z,16Z)/20:1(11Z)) => Phosphate + DG(22:5(4Z,7Z,10Z,13Z,16Z)/20:1(11Z)/0:0); catalyst: Phosphatidate phosphatase LPIN1 (LPIN1)
5. DG(22:5(4Z,7Z,10Z,13Z,16Z)/20:1(11Z)/0:0) + Stearidonoyl-CoA => Coenzyme A + TG(22:5(4Z,7Z,10Z,13Z,16Z)/20:1(11Z)/18:4(6Z,9Z,12Z,15Z)); catalyst: Diacylglycerol O-acyltransferase 1 (DGAT1)

Linked pathways:
Glycolysis via Dihydroxyacetone phosphate

Proteins:
Glycerol-3-phosphate acyltransferase 1, mitochondrial (GPAM, Q9HCL2); Glycerol-3-phosphate dehydrogenase [NAD(+)], cytoplasmic (GPD1, P21695); 1-acyl-sn-glycerol-3-phosphate acyltransferase alpha (AGPAT1, Q99943); Diacylglycerol O-acyltransferase 1 (DGAT1, O75907); Phosphatidate phosphatase LPIN1 (LPIN1, Q14693)

Metabolites:
Coenzyme A; DG(22:5(4Z,7Z,10Z,13Z,16Z)/20:1(11Z)/0:0); Dihydroxyacetone phosphate; Glycerol 3-phosphate; Gondoyl-CoA; Hydrogen Ion; LPA(22:5(4Z,7Z,10Z,13Z,16Z)/0:0); NAD; NADH; Osbondoyl-CoA; PA(22:5(4Z,7Z,10Z,13Z,16Z)/20:1(11Z)); Phosphate; Stearidonoyl-CoA; TG(22:5(4Z,7Z,10Z,13Z,16Z)/20:1(11Z)/18:4(6Z,9Z,12Z,15Z)); Water

References:
PMID 18238778, PMID 21873652, PMID 16214399, PMID 8944226, PMID 24549054, PMID 7772607, PMID 14702039, PMID 17974005

Pathway: De Novo Triacylglycerol Biosynthesis TG(22:5(4Z,7Z,10Z,13Z,16Z)/20:1(11Z)/18:4(6Z,9Z,12Z,15Z)) (SMP0025515, PW026390)